A KEGG organism pathway
Organism: Streptococcus suis YB51 (serotype 3) (Prokaryotes > Bacteria > Bacilli > Streptococcus)
The steps and any description are KEGG's general ones. This genome's genes are matched to them by orthology.

[Genes]
* YB51_4700: Endonuclease III [K10773; EC 3.2.2.-, 4.2.99.18]
* YB51_5130: Uracil-DNA glycosylase, family 1 [K03648; EC 3.2.2.27]
* YB51_5345: A/G-specific adenine glycosylase [K03575; EC 3.2.2.31]
* YB51_2915: Formamidopyrimidine-DNA glycosylase [K10563; EC 3.2.2.23, 4.2.99.18]
* YB51_0320: DNA-3-methyladenine glycosylase [K01246; EC 3.2.2.20]
* YB51_4120: Exodeoxyribonuclease III [K01142; EC 3.1.11.2]
* YB51_3000: DNA polymerase I [K02335; EC 2.7.7.7]
* YB51_3360: Single-stranded-DNA-specific exonuclease RecJ [K07462; EC 3.1.-.-]
* YB51_5905: DNA ligase [K01972; EC 6.5.1.2]

Name of this pathway: Base excision repair - Streptococcus suis YB51 (serotype 3)
KEGG pathway ssuy03410
Class: Genetic Information Processing > Replication and repair
